Starch and sucrose metabolism in Lactiplantibacillus plantarum
Subsystem of Lactobacillus plantarum strain ER (Tjmoutinho/Lactobacillus), a genome-scale metabolic model of Lactiplantibacillus plantarum. It holds 11 reactions and 17 genes.
The model file names no subsystems; reactions are grouped by the subsystem or pathway that their identifiers have in BiGG, VMH, KEGG or MetaCyc, so a group may be only a fragment of its pathway.

1. ATP:alpha-D-glucose-1-phosphate adenylyltransferase (rxn00695_c), EC 2.7.7.27
   ATP + Glucose-1-phosphate ⇌ PPi + ADPglucose  (cytosol)
   Genes: 1590_._199_._peg_._679 and 1590_._199_._peg_._680

2. alpha,alpha-Trehalose:orthophosphate beta-D-glucosyltransferase (rxn01966_c), EC 2.4.1.64
   Phosphate + TRHL ⇌ D-Glucose + beta-D-Glucose 1-phosphate  (cytosol)
   Genes: 1590_._199_._peg_._3268 or 1590_._199_._peg_._540

3. Maltose:phosphate 1-beta-D-glucosyltransferase (rxn01132_c), EC 2.4.1.8
   Phosphate + Maltose ⇌ D-Glucose + beta-D-Glucose 1-phosphate  (cytosol)
   Genes: 1590_._199_._peg_._3268 or 1590_._199_._peg_._540

4. alpha,alpha-Trehalose-6-phosphate phosphoglucohydrolase (rxn00606_c), EC 3.2.1.122, 3.2.1.93
   H2O + Trehalose 6-phosphate ⇌ D-Glucose + D-glucose-6-phosphate  (cytosol)
   Genes: 1590_._199_._peg_._438

5. Maltodextrin glucosidase (maltotriose) (rxn05746_c), EC 2.4.1.8, 3.2.1.20
   H2O + Amylotriose ⇌ D-Glucose + Maltose  (cytosol)
   Genes: 1590_._199_._peg_._529 or 1590_._199_._peg_._532 or 1590_._199_._peg_._547 or 1590_._199_._peg_._756

6. maltose glucohydrolase (rxn00022_c), EC 3.2.1.20
   H2O + Maltose → 2 D-Glucose  (cytosol)
   Genes: (1590_._199_._peg_._529 or 1590_._199_._peg_._532 or 1590_._199_._peg_._547 or 1590_._199_._peg_._756) or 1590_._199_._peg_._835 or 1590_._199_._peg_._752

7. beta-D-Glucose 1-phosphate 1,6-phosphomutase (rxn01967_c), EC 5.4.2.6
   beta-D-Glucose 1-phosphate ⇌ beta-D-Glucose 6-phosphate  (cytosol)
   Genes: (1590_._199_._peg_._645 or 1590_._199_._peg_._673) or (1590_._199_._peg_._645 or 1590_._199_._peg_._673)

8. cellobiose glucohydrolase (rxn00020_c), EC 3.2.1.21
   H2O + CELB → 2 beta-D-Glucose  (cytosol)
   Genes: 1590_._199_._peg_._754

9. 3-phospho-D-glyceroyl-phosphate:alpha-D-glucose-1-phosphate 6-phosphotransferase (rxn01215_c), EC 2.7.1.106
   H+ + Glucose-1-phosphate + 1,3-Bisphospho-D-glycerate ⇌ 3-Phosphoglycerate + alpha-D-glucose-1,6-biphosphate  (cytosol)
   Genes: 1590_._199_._peg_._1837

10. Maltose-6'-phosphate 6-phosphoglucohydrolase (rxn00607_c), EC 3.2.1.122
   H2O + maltose-6-phosphate → D-Glucose + D-glucose-6-phosphate  (cytosol)
   Genes: 1590_._199_._peg_._759 or 1590_._199_._peg_._764

11. cellobiose glucohydrolase (rxn00222_c), EC 3.2.1.21, 3.2.1.74
   H2O + CELB → 2 D-Glucose  (cytosol)
   Genes: 1590_._199_._peg_._754

Genes: 1590_._199_._peg_._529, 1590_._199_._peg_._532, 1590_._199_._peg_._547, 1590_._199_._peg_._756, 1590_._199_._peg_._835, 1590_._199_._peg_._752, 1590_._199_._peg_._679, 1590_._199_._peg_._680, 1590_._199_._peg_._3268, 1590_._199_._peg_._540, 1590_._199_._peg_._754, 1590_._199_._peg_._1837, 1590_._199_._peg_._645, 1590_._199_._peg_._673, 1590_._199_._peg_._438, 1590_._199_._peg_._759, 1590_._199_._peg_._764